Biosynthesis of nucleotide sugars - Limnohabitans sp. 103DPR2
KEGG pathway lim01250
Organism: Limnohabitans sp. 103DPR2 (Prokaryotes > Bacteria > Betaproteobacteria > Limnohabitans)
Derived from the reference map by orthology, which does not show that the pathway is active here.
Class: Pathway map

## UDP-MurNAc biosynthesis, Fru-6P => UDP-MurNAc (module M00995, complete in this genome)
1. D-Fructose 6-phosphate => D-Glucosamine 6-phosphate. L-Glutamine + D-Fructose 6-phosphate <=> L-Glutamate + D-Glucosamine 6-phosphate (R00768, EC 2.6.1.16). Catalysed by glutamine---fructose-6-phosphate transaminase (isomerizing): glmS (L103DPR2_02776).
2. D-Glucosamine 6-phosphate => alpha-D-Glucosamine 1-phosphate. alpha-D-Glucosamine 1-phosphate <=> D-Glucosamine 6-phosphate (R02060, EC 5.4.2.10). Catalysed by phosphoglucosamine mutase: glmM (L103DPR2_02034).
3. alpha-D-Glucosamine 1-phosphate => N-Acetyl-alpha-D-glucosamine 1-phosphate. Acetyl-CoA + alpha-D-Glucosamine 1-phosphate <=> CoA + N-Acetyl-alpha-D-glucosamine 1-phosphate (R05332, EC 2.3.1.157). Catalysed by bifunctional UDP-N-acetylglucosamine pyrophosphorylase / glucosamine-1-phosphate N-acetyltransferase: glmU (L103DPR2_02778).
4. N-Acetyl-alpha-D-glucosamine 1-phosphate => UDP-N-acetyl-alpha-D-glucosamine. UTP + N-Acetyl-alpha-D-glucosamine 1-phosphate <=> Diphosphate + UDP-N-acetyl-alpha-D-glucosamine (R00416, EC 2.7.7.23). Catalysed by bifunctional UDP-N-acetylglucosamine pyrophosphorylase / glucosamine-1-phosphate N-acetyltransferase: glmU.
5. UDP-N-acetyl-alpha-D-glucosamine => UDP-N-acetyl-3-(1-carboxyvinyl)-D-glucosamine. Phosphoenolpyruvate + UDP-N-acetyl-alpha-D-glucosamine <=> UDP-N-acetyl-3-(1-carboxyvinyl)-D-glucosamine + Orthophosphate (R00660, EC 2.5.1.7). Catalysed by UDP-N-acetylglucosamine 1-carboxyvinyltransferase: murA (L103DPR2_00733).
6. UDP-N-acetyl-3-(1-carboxyvinyl)-D-glucosamine => UDP-N-acetylmuramate. UDP-N-acetylmuramate + NAD+ <=> UDP-N-acetyl-3-(1-carboxyvinyl)-D-glucosamine + NADH + H+ (R03191, EC 1.3.1.98). Catalysed by UDP-N-acetylmuramate dehydrogenase: murB (L103DPR2_02344). Alternatively: UDP-N-acetylmuramate + NADP+ <=> UDP-N-acetyl-3-(1-carboxyvinyl)-D-glucosamine + NADPH + H+ (R03192, EC 1.3.1.98). Catalysed by UDP-N-acetylmuramate dehydrogenase: murB.

## CMP-KDO biosynthesis, ribulose-5P => CMP-KDO (module M00063, complete in this genome)
1. D-Ribulose 5-phosphate => D-Arabinose 5-phosphate. D-Arabinose 5-phosphate <=> D-Ribulose 5-phosphate (R01530, EC 5.3.1.13). Catalysed by arabinose-5-phosphate isomerase: kdsD (L103DPR2_00231).
2. D-Arabinose 5-phosphate => 3-Deoxy-D-manno-octulosonate 8-phosphate. 3-Deoxy-D-manno-octulosonate 8-phosphate + Orthophosphate <=> Phosphoenolpyruvate + D-Arabinose 5-phosphate + H2O (R03254, EC 2.5.1.55). Catalysed by 2-dehydro-3-deoxyphosphooctonate aldolase (KDO 8-P synthase): kdsA (L103DPR2_01421).
3. 3-Deoxy-D-manno-octulosonate 8-phosphate => 3-Deoxy-D-manno-octulosonate. 3-Deoxy-D-manno-octulosonate 8-phosphate + H2O <=> 3-Deoxy-D-manno-octulosonate + Orthophosphate (R03350, EC 3.1.3.45). Catalysed by 3-deoxy-D-manno-octulosonate 8-phosphate phosphatase (KDO 8-P phosphatase): kdsC (L103DPR2_00232).
4. 3-Deoxy-D-manno-octulosonate => CMP-3-deoxy-D-manno-octulosonate. CTP + 3-Deoxy-D-manno-octulosonate <=> Diphosphate + CMP-3-deoxy-D-manno-octulosonate (R03351, EC 2.7.7.38). Catalysed by 3-deoxy-manno-octulosonate cytidylyltransferase (CMP-KDO synthetase): kdsB (L103DPR2_01868).

## dTDP-L-Rha biosynthesis, Glc-1P => dTDP-L-Rha (module M00793, complete in this genome)
1. D-Glucose 1-phosphate => dTDP-glucose. dTTP + D-Glucose 1-phosphate <=> Diphosphate + dTDP-glucose (R02328, EC 2.7.7.24). Catalysed by glucose-1-phosphate thymidylyltransferase: rmlA (L103DPR2_02361).
2. dTDP-glucose => dTDP-4-oxo-6-deoxy-D-glucose. dTDP-glucose <=> dTDP-4-oxo-6-deoxy-D-glucose + H2O (R06513, EC 4.2.1.46). Catalysed by dTDP-glucose 4,6-dehydratase: rfbB (L103DPR2_00620).
3. dTDP-4-oxo-6-deoxy-D-glucose <=> dTDP-4-dehydro-beta-L-rhamnose (R06514, EC 5.1.3.13). Catalysed by dTDP-4-dehydrorhamnose 3,5-epimerase: rmlC (L103DPR2_02360).
4. dTDP-4-dehydro-beta-L-rhamnose => dTDP-L-rhamnose. dTDP-L-rhamnose + NADP+ <=> dTDP-4-dehydro-beta-L-rhamnose + NADPH + H+ (R02777, EC 1.1.1.133). Catalysed by dTDP-4-dehydrorhamnose reductase: rfbD (L103DPR2_00621).

## UDP-MurNAc biosynthesis, anhMurNAc => UDP-MurNAc (module M00996, complete in this genome)
1. 1,6-Anhydro-N-acetyl-beta-muramate => N-Acetylmuramic acid 6-phosphate. ATP + 1,6-Anhydro-N-acetyl-beta-muramate + H2O <=> ADP + N-Acetylmuramic acid 6-phosphate (R12755, EC 2.7.1.170). Catalysed by anhydro-N-acetylmuramic acid kinase: anmK (L103DPR2_02811).
2. N-Acetylmuramic acid 6-phosphate => N-Acetylmuramate. N-Acetylmuramic acid 6-phosphate + H2O <=> N-Acetylmuramate + Orthophosphate (R11785, EC 3.1.3.105). Catalysed by N-acetyl-D-muramate 6-phosphate phosphatase: gph_1 (L103DPR2_01282).
3. N-Acetylmuramate => N-Acetylmuramic acid alpha-1-phosphate. N-Acetylmuramate + ATP <=> N-Acetylmuramic acid alpha-1-phosphate + ADP (R11024, EC 2.7.1.221). Catalysed by N-acetylmuramate 1-kinase: L103DPR2_00248.
4. N-Acetylmuramic acid alpha-1-phosphate => UDP-N-acetylmuramate. N-Acetylmuramic acid alpha-1-phosphate + UTP <=> UDP-N-acetylmuramate + Diphosphate (R11025, EC 2.7.7.99). Catalysed by N-acetyl-alpha-D-muramate 1-phosphate uridylyltransferase: gtaB_1 (L103DPR2_00256).

## UDP-Glc biosynthesis, Glc => UDP-Glc (module M00549, partly present)
1. alpha-D-Glucose => alpha-D-Glucose 6-phosphate. ATP + alpha-D-Glucose <=> ADP + alpha-D-Glucose 6-phosphate (R01786, EC 2.7.1.2). Catalysed by glucokinase: glk_1 (L103DPR2_00083), glk_2 (L103DPR2_00088).
2. alpha-D-Glucose 6-phosphate => D-Glucose 1-phosphate. Reaction R00959. No gene is listed for this step.
3. D-Glucose 1-phosphate => UDP-glucose. UTP + D-Glucose 1-phosphate <=> Diphosphate + UDP-glucose (R00289, EC 2.7.7.9). Catalysed by UTP--glucose-1-phosphate uridylyltransferase: gtaB_2 (L103DPR2_02460).

## GDP-DDmanHep biosynthesis, sedoheptulose-7P => GDP-DDmanHep (module M01028, partly present)
1. Sedoheptulose 7-phosphate <=> D-glycero-alpha-D-manno-Heptose 7-phosphate (R09769, EC 5.3.1.28). Catalysed by D-sedoheptulose 7-phosphate isomerase: gmhA (L103DPR2_00436).
2. D-glycero-alpha-D-manno-Heptose 7-phosphate => D-glycero-alpha-D-manno-Heptose 1,7-bisphosphate. Reaction R09770. No gene is listed for this step.
3. D-glycero-alpha-D-manno-Heptose 1,7-bisphosphate => D-glycero-alpha-D-manno-Heptose 1-phosphate. D-glycero-alpha-D-manno-Heptose 1,7-bisphosphate + H2O <=> D-glycero-alpha-D-manno-Heptose 1-phosphate + Orthophosphate (R09771, EC 3.1.3.83). Catalysed by D-glycero-D-manno-heptose 1,7-bisphosphate phosphatase: L103DPR2_00039.
4. D-glycero-alpha-D-manno-Heptose 1-phosphate => GDP-D-glycero-alpha-D-manno-heptose. Reaction R09772. No gene is listed for this step.

## Further reactions
* Sedoheptulose 7-phosphate <=> D-glycero-beta-D-manno-Heptose 7-phosphate (R05645, EC 5.3.1.28). Catalysed by D-sedoheptulose 7-phosphate isomerase: gmhA.
* D-glycero-beta-D-manno-Heptose 1,7-bisphosphate => D-glycero-beta-D-manno-Heptose 1-phosphate. D-glycero-beta-D-manno-Heptose 1,7-bisphosphate + H2O <=> D-glycero-beta-D-manno-Heptose 1-phosphate + Orthophosphate (R05647, EC 3.1.3.82). Catalysed by D-glycero-D-manno-heptose 1,7-bisphosphate phosphatase: L103DPR2_00039.
* CDP-4-dehydro-6-deoxy-D-glucose => CDP-4-dehydro-3,6-dideoxy-D-glucose. CDP-4-dehydro-3,6-dideoxy-D-glucose + NAD+ + H2O <=> CDP-4-dehydro-6-deoxy-D-glucose + NADH + H+ (R03391, EC 1.17.1.1). Catalysed by CDP-4-dehydro-6-deoxyglucose reductase, E3: ascD (L103DPR2_02477).
* CDP-4-dehydro-6-deoxy-D-glucose => CDP-4-dehydro-3,6-dideoxy-D-glucose. CDP-4-dehydro-3,6-dideoxy-D-glucose + NADP+ + H2O <=> CDP-4-dehydro-6-deoxy-D-glucose + NADPH + H+ (R03392, EC 1.17.1.1). Catalysed by CDP-4-dehydro-6-deoxyglucose reductase, E3: ascD.
* D-Mannose 6-phosphate <=> D-Mannose 1-phosphate (R01818, EC 5.4.2.8). Catalysed by phosphomannomutase: algC (L103DPR2_01288).
* UDP-glucose <=> UDP-alpha-D-galactose (R00291, EC 5.1.3.2). Catalysed by UDP-glucose 4-epimerase: galE_2 (L103DPR2_02697).
* alpha-D-Glucose 6-phosphate <=> D-Fructose 6-phosphate (R13199, EC 5.3.1.9). Catalysed by glucose-6-phosphate isomerase: pgi (L103DPR2_00685).
* N-Acetyl-D-glucosamine => N-Acetyl-alpha-D-glucosamine 1-phosphate. N-Acetyl-D-glucosamine + ATP <=> N-Acetyl-alpha-D-glucosamine 1-phosphate + ADP (R08968, EC 2.7.1.162, 2.7.1.-). Catalysed by N-acetylmuramate 1-kinase: L103DPR2_00248.
* D-Fructose => D-Fructose 6-phosphate. ATP + D-Fructose <=> ADP + D-Fructose 6-phosphate (R00760, EC 2.7.1.4). Catalysed by fructokinase: kdgK_1 (L103DPR2_01399).

## Modules complete in this genome
* CMP-KDO biosynthesis, ribulose-5P => CMP-KDO (M00063)
* dTDP-L-Rha biosynthesis, Glc-1P => dTDP-L-Rha (M00793)
* UDP-GlcNAc biosynthesis, prokaryotes, Fru-6P => UDP-GlcNAc (M00909)
* UDP-MurNAc biosynthesis, Fru-6P => UDP-MurNAc (M00995)
* UDP-MurNAc biosynthesis, anhMurNAc => UDP-MurNAc (M00996)
